Amino acid salvage in an organism or community that the file does not name
Subsystem of iJL208 with inactive CHTNDAe (jclachance/iJL208), a genome-scale metabolic model of an organism or community that the file does not name. It holds 17 reactions and 7 genes.

1. aminopeptidase (AMPEP1)
   L-alanyl-L-aspartate + H2O ⇌ L-Alanine + L-Aspartate  (cytosol)
   Genes: Mfl056 or (pepA [Mfl070] and pepA [Mfl071] and pepA [Mfl072]) or map [Mfl145] or Mfl241 or Mfl379

2. aminopeptidase (AMPEP12)
   H2O + met-L-ala-L ⇌ L-Alanine + L-Methionine  (cytosol)
   Genes: Mfl056 or (pepA [Mfl070] and pepA [Mfl071] and pepA [Mfl072]) or map [Mfl145] or Mfl241 or Mfl379

3. aminopeptidase (AMPEP2)
   ala-L-gln-L + H2O ⇌ L-Alanine + L-Glutamine  (cytosol)
   Genes: Mfl056 or (pepA [Mfl070] and pepA [Mfl071] and pepA [Mfl072]) or map [Mfl145] or Mfl241 or Mfl379

4. aminopeptidase (AMPEP3)
   ala-L-glu-L + H2O ⇌ L-Alanine + L-Glutamate  (cytosol)
   Genes: Mfl056 or (pepA [Mfl070] and pepA [Mfl071] and pepA [Mfl072]) or map [Mfl145] or Mfl241 or Mfl379

5. aminopeptidase (AMPEP4)
   L-alanylglycine + H2O ⇌ L-Alanine + Glycine  (cytosol)
   Genes: Mfl056 or (pepA [Mfl070] and pepA [Mfl071] and pepA [Mfl072]) or map [Mfl145] or Mfl241 or Mfl379

6. aminopeptidase (AMPEP5)
   Alanylhistidine + H2O ⇌ L-Alanine + L-Histidine  (cytosol)
   Genes: Mfl056 or (pepA [Mfl070] and pepA [Mfl071] and pepA [Mfl072]) or map [Mfl145] or Mfl241 or Mfl379

7. aminopeptidase (AMPEP6)
   N-L-Alanyl-L-leucine + H2O ⇌ L-Alanine + L-Leucine  (cytosol)
   Genes: Mfl056 or (pepA [Mfl070] and pepA [Mfl071] and pepA [Mfl072]) or map [Mfl145] or Mfl241 or Mfl379

8. aminopeptidase (AMPEP7)
   N-L-alanyl-L-threonine + H2O ⇌ L-Alanine + L-Threonine  (cytosol)
   Genes: Mfl056 or (pepA [Mfl070] and pepA [Mfl071] and pepA [Mfl072]) or map [Mfl145] or Mfl241 or Mfl379

9. aminopeptidase (AMPEP10)
   glycyl-L-glutamic acid + H2O ⇌ L-Glutamate + Glycine  (cytosol)
   Genes: Mfl056 or (pepA [Mfl070] and pepA [Mfl071] and pepA [Mfl072]) or map [Mfl145] or Mfl241 or Mfl379

10. aminopeptidase (AMPEP11)
   N-Glycyl-L-methionine + H2O ⇌ Glycine + L-Methionine  (cytosol)
   Genes: Mfl056 or (pepA [Mfl070] and pepA [Mfl071] and pepA [Mfl072]) or map [Mfl145] or Mfl241 or Mfl379

11. aminopeptidase (AMPEP13)
   N-glycyl-L-aspartic acid + H2O ⇌ L-Aspartate + Glycine  (cytosol)
   Genes: Mfl056 or (pepA [Mfl070] and pepA [Mfl071] and pepA [Mfl072]) or map [Mfl145] or Mfl241 or Mfl379

12. aminopeptidase (AMPEP14)
   L-Proline, 1-glycyl- + H2O ⇌ Glycine + L-Proline  (cytosol)
   Genes: Mfl056 or (pepA [Mfl070] and pepA [Mfl071] and pepA [Mfl072]) or map [Mfl145] or Mfl241 or Mfl379

13. aminopeptidase (AMPEP8)
   glycyl-L-asparagine + H2O ⇌ L-Asparagine + Glycine  (cytosol)
   Genes: Mfl056 or (pepA [Mfl070] and pepA [Mfl071] and pepA [Mfl072]) or map [Mfl145] or Mfl241 or Mfl379

14. aminopeptidase (AMPEP9)
   L-Glycylglutamine + H2O ⇌ L-Glutamine + Glycine  (cytosol)
   Genes: Mfl056 or (pepA [Mfl070] and pepA [Mfl071] and pepA [Mfl072]) or map [Mfl145] or Mfl241 or Mfl379

15. glycine hydroxymethyltransferase, reversible (GHMT2r), EC 2.1.2.1
   L-Serine + 5,6,7,8-Tetrahydrofolate ⇌ Glycine + H2O + 5,10-Methylenetetrahydrofolate  (cytosol)
   Genes: glyA [Mfl106]

16. membrane alanyl aminopeptidase (TRIA)
   Cys-Gly + H2O ⇌ L-Cysteine + Glycine  (cytosol)

17. pyrroline-5-carboxylate reductase (P5CR), EC 1.5.1.2
   1-Pyrroline-5-carboxylate + 2 H+ + NADPH → NADP+ + L-Proline  (cytosol)
   Genes: Mfl045

Genes: Mfl056, pepA, map, Mfl241, Mfl379, glyA, Mfl045